Organism: Bos taurus
Category: Metabolic
Propagated by homology from PW042838

Description
A triglyceride (TG, triacylglycerol, TAG, or triacylglyceride) is an ester derived from glycerol and three fatty acids. Triglycerides are the main constituents of body fat in humans and other animals, as well as vegetable fat. They are also present in the blood to enable the bidirectional transference of adipose fat and blood glucose from the liver, and are a major component of human skin oils. (Wikipedia) De novo biosynthesis of triglycerides is also known as the phosphatidic acid pathway, and it is mainly associated with the liver and adipose tissue. All membrane-localized enzymes are coloured dark green in the image. First, dihydroxyacetone phosphate (or glycerone phosphate) from glycolysis is used by the cytosolic enzyme glycerol-3-phosphate dehydrogenase [NAD(+)] to synthesize sn-glycerol 3-phosphate. Second, the mitochondrial outer membrane enzyme glycerol-3-phosphate acyltransferase esterifies an acyl-group to the sn-1 position of sn-glycerol 3-phosphate to form 1-acyl-sn-glycerol 3-phosphate (lysophosphatidic acid or LPA). The next three steps are localized to the endoplasmic reticulum membrane. The enzyme 1-acyl-sn-glycerol-3-phosphate acyltransferase converts LPA into phosphatidic acid (1,2-diacyl-sn-glycerol 3-phosphate) by esterifying an acyl-group to the sn-2 position of the glycerol backbone. Next, magnesium-dependent phosphatidate phosphatase catalyzes the conversion of phosphatidic acid into diacylglycerol. Last, the enzyme diacylglycerol O-acyltransferase synthesizes triacylglycerol from diacylglycerol and a fatty acyl-CoA.

Reactions among these elements
1. Dihydroxyacetone phosphate + NADH => Glycerol 3-phosphate + NAD; catalyst: Glycerol-3-phosphate dehydrogenase [NAD(+)], cytoplasmic (GPD1)
2. Isodocosanoyl-CoA + Glycerol 3-phosphate => Coenzyme A + LysoPA(i-22:0/0:0); catalyst: Glycerol-3-phosphate acyltransferase (GNPAT)
3. LysoPA(i-22:0/0:0) + Octanoyl-CoA => Coenzyme A + PA(i-22:0/8:0); catalyst: 1-Acyl-sn-glycerol-3-phosphate acyltransferase
4. PA(i-22:0/8:0) + Water => DG(i-22:0/8:0/0:0) + Phosphate; catalyst: Phosphatidate phosphatase
5. DG(i-22:0/8:0/0:0) + Stearoyl-CoA => TG(i-22:0/8:0/18:0) + Coenzyme A; catalyst: Diacylglycerol O-acyltransferase

Proteins
Glycerol-3-phosphate dehydrogenase [NAD(+)], cytoplasmic (GPD1, Q5EA88)

Metabolites
Coenzyme A; DG(i-22:0/8:0/0:0); Dihydroxyacetone phosphate; Glycerol 3-phosphate; Hydrogen Ion; Isodocosanoyl-CoA; LysoPA(i-22:0/0:0); NAD; NADH; Octanoyl-CoA; PA(i-22:0/8:0); Phosphate; Stearoyl-CoA; TG(i-22:0/8:0/18:0); Water

Pathway: De Novo Triacylglycerol Biosynthesis TG(i-22:0/8:0/18:0) (PW166958)